One subsystem of Alcanivorax-pacificus (paromita98/RECONSTRUCTION-OF-GENOME-SCALE-METABOLIC-MODEL), a genome-scale metabolic model of Isoalcanivorax pacificus: 5 reactions and 6 genes.

- 2 Acetyl-CoA <=> CoA + Acetoacetyl-CoA in the cytosol. Acetyl-CoA:acetyl-CoA C-acetyltransferase (EC 2.3.1.16, 2.3.1.9), encoded by NZ_CP004387_1_1227813_1226635 or NZ_CP004387_1_124381_123227 or NZ_CP004387_1_2464386_2463169 or NZ_CP004387_1_2850928_2852100 or NZ_CP004387_1_2972515_2971325.
- Isopentenyldiphosphate <=> DMAPP in the cytosol. Isopentenyl-diphosphate delta3-delta2-isomerase (EC 5.3.3.2), no gene assigned.
- Acetyl-CoA + Butyryl-CoA <=> CoA + 3-Oxohexanoyl-CoA in the cytosol. butanoyl-CoA:acetyl-CoA C-butanoyltransferase (EC 2.3.1.16), no gene assigned.
- 2 H+ + 2 NADPH + HMG-CoA => 2 NADP + CoA + Mevalonic acid in the cytosol. (R)-Mevalonate:NADP+ oxidoreductase (CoA acylating) (EC 1.1.1.34), encoded by NZ_CP004387_1_129575_130849.
- Isopentenyl phosphate <=> DMAP in the cytosol. Isopentenyl phosphate isomerase (EC 5.3.3.2), no gene assigned.

Subsystem: mevalonate pathway III (archaea)